One subsystem of Path2Models BMID000000142363, a genome-scale metabolic model of Shewanella baltica OS117: 4 reactions and 5 genes.
The model assigns no subsystems; reactions are grouped by the KEGG pathway of their KEGG reaction, so a group may be only a fragment of its pathway. Arrows are two-way because the pipeline did not curate directions.

reaction | equation | compartment | EC | gene rule | PMID
Glutathione: 15-HPETE oxidoreductase | 15(S)-HPETE(1-) + 2 glutathione <=> glutathione disulfide(2-) + H2O + 15(S)-HETE(1-) | intracellular | 1.11.1.9 | Sbal117_1492 or Sbal117_3162 | -
Glutathione: 5-HPETE oxidoreductase | 2 glutathione + 5(S)-HPTE <=> glutathione disulfide(2-) + H2O + 5-hydroxy-6E,8Z,11Z,14Z-icosatetraenoate | intracellular | 1.11.1.9 | Sbal117_1492 or Sbal117_3162 | -
Phosphatidylcholine 2-acylhydrolase | arachidonate + 1-acylglycerophosphocholine <=> a 1,2-diacyl-sn-glycero-3-phosphocholine + H2O | intracellular | 3.1.1.4 | Sbal117_3550 | -
(5-Glutamyl)-peptide:amino-acid 5-glutamyltransferase | H(+) + an L-amino acid + leukotriene C4 <=> 5-L-glutamyl amino acid + leukotriene D4 | intracellular | 2.3.2.2 | Sbal117_0741 or Sbal117_2757 | -

Genes: Sbal117_1492, Sbal117_3162, Sbal117_3550, Sbal117_0741, Sbal117_2757

Subsystem: Arachidonic acid metabolism